Organism: Bos taurus
Category: Metabolic

## Summary
A triglyceride (TG, triacylglycerol, TAG, or triacylglyceride) is an ester derived from glycerol and three fatty acids. Triglycerides are the main constituents of body fat in humans and other animals, as well as vegetable fat. They are also present in the blood to enable the bidirectional transference of adipose fat and blood glucose from the liver, and are a major component of human skin oils (Wikipedia). De novo biosynthesis of triglycerides is also known as the phosphatidic acid pathway, and it is mainly associated with the liver and adipose tissue. All membrane-localized enzymes are coloured dark green in the image. First, dihydroxyacetone phosphate (or glycerone phosphate) from glycolysis is used by the cytosolic enzyme glycerol-3-phosphate dehydrogenase [NAD(+)] to synthesize sn-glycerol 3-phosphate. Second, the mitochondrial outer membrane enzyme glycerol-3-phosphate acyltransferase esterifies an acyl-group to the sn-1 position of sn-glycerol 3-phosphate to form 1-acyl-sn-glycerol 3-phosphate (lysophosphatidic acid or LPA). The next three steps are localized to the endoplasmic reticulum membrane. The enzyme 1-acyl-sn-glycerol-3-phosphate acyltransferase converts LPA into phosphatidic acid (1,2-diacyl-sn-glycerol 3-phosphate) by esterifying an acyl-group to the sn-2 position of the glycerol backbone. Next, magnesium-dependent phosphatidate phosphatase catalyzes the conversion of phosphatidic acid into diacylglycerol. Last, the enzyme diacylglycerol O-acyltransferase synthesizes triacylglycerol from diacylglycerol and a fatty acyl-CoA.

## Proteins
Glycerol-3-phosphate dehydrogenase [NAD(+)], cytoplasmic (GPD1, Q5EA88); Dihydroxyacetone phosphate acyltransferase (GNPAT, A4IF87); Lipin 1 (LPIN1, E1BPE8); Diacylglycerol O-acyltransferase 1 (DGAT1, Q8MK44); 1-acyl-sn-glycerol-3-phosphate acyltransferase alpha (AGPAT1, Q95JH2)

## Metabolites
Anteisopentadecanoyl-CoA; Coenzyme A; DG(21:0/a-15:0/0:0); Dihydroxyacetone phosphate; Glycerol 3-phosphate; Heneicosanoyl-CoA; Hydrogen Ion; Isotetradecanoyl-CoA; LPA(21:0/0:0); NAD; NADH; PA(21:0/a-15:0); Phosphate; TG(21:0/a-15:0/i-14:0); Water

## Steps
1. NADH + Dihydroxyacetone phosphate + Hydrogen Ion => NAD + Glycerol 3-phosphate; catalysed by Glycerol-3-phosphate dehydrogenase [NAD(+)], cytoplasmic (GPD1)
2. Heneicosanoyl-CoA + Glycerol 3-phosphate => Coenzyme A + LPA(21:0/0:0); catalysed by Dihydroxyacetone phosphate acyltransferase (GNPAT)
3. Transport: LPA(21:0/0:0) [Mitochondrial Outer Membrane] => LPA(21:0/0:0) [Endoplasmic Reticulum Membrane]
4. Anteisopentadecanoyl-CoA + LPA(21:0/0:0) => Coenzyme A + PA(21:0/a-15:0); catalysed by 1-acyl-sn-glycerol-3-phosphate acyltransferase alpha (AGPAT1)
5. Water + PA(21:0/a-15:0) => DG(21:0/a-15:0/0:0) + Phosphate; catalysed by Lipin 1 (LPIN1)
6. DG(21:0/a-15:0/0:0) + Isotetradecanoyl-CoA => Coenzyme A + TG(21:0/a-15:0/i-14:0); catalysed by Diacylglycerol O-acyltransferase 1 (DGAT1)

## Linked pathways
Glycolysis via Dihydroxyacetone phosphate

Pathway: De Novo Triacylglycerol Biosynthesis TG(21:0/a-15:0/i-14:0) (SMP0109630, PW110673)